Cardiolipin Biosynthesis CL(18:0/18:0/18:1(9Z)/22:5(7Z,10Z,13Z,16Z,19Z)) (SMP0078245, PW079261)

Organism: Bos taurus
Category: Metabolic

Summary
Cardiolipin (CL) is an important component of the inner mitochondrial membrane where it constitutes about 20% of the total lipid composition. It is essential for the optimal function of numerous enzymes that are involved in mitochondrial energy metabolism. (Wikipedia) Cardiolipin biosynthesis occurs mainly in the mitochondria, but there also exists an alternative synthesis route for CDP-diacylglycerol that takes place in the endoplasmic reticulum. This second route may supplement this pathway. All membrane-localized enzymes are coloured dark green in the image. First, dihydroxyacetone phosphate (or glycerone phosphate) from glycolysis is used by the cytosolic enzyme glycerol-3-phosphate dehydrogenase [NAD(+)] to synthesize sn-glycerol 3-phosphate. Second, the mitochondrial outer membrane enzyme glycerol-3-phosphate acyltransferase esterifies an acyl-group to the sn-1 position of sn-glycerol 3-phosphate to form 1-acyl-sn-glycerol 3-phosphate (lysophosphatidic acid or LPA). Third, the enzyme 1-acyl-sn-glycerol-3-phosphate acyltransferase converts LPA into phosphatidic acid (PA or 1,2-diacyl-sn-glycerol 3-phosphate) by esterifying an acyl-group to the sn-2 position of the glycerol backbone. PA is then transferred to the inner mitochondrial membrane to continue cardiolipin synthesis. Fourth, magnesium-dependent phosphatidate cytidylyltransferase catalyzes the conversion of PA into CDP-diacylglycerol. Fifth, CDP-diacylglycerol--glycerol-3-phosphate 3-phosphatidyltransferase synthesizes phosphatidylglycerophosphate (PGP). Sixth, phosphatidylglycerophosphatase and protein-tyrosine phosphatase dephosphorylates PGP to form phosphatidylglycerol (PG). Last, cardiolipin synthase catalyzes the synthesis of cardiolipin by transferring a phosphatidyl group from a second CDP-diacylglycerol to PG. It requires a divalent metal cation cofactor.

Reactions
1. NADH + Dihydroxyacetone phosphate + Hydrogen Ion => NAD + Glycerol 3-phosphate; catalysed by Glycerol-3-phosphate dehydrogenase [NAD(+)], cytoplasmic (GPD1)
2. Stearoyl-CoA + Glycerol 3-phosphate => Coenzyme A + LPA(18:0/0:0); catalysed by Dihydroxyacetone phosphate acyltransferase (GNPAT)
3. Stearoyl-CoA + LPA(18:0/0:0) => Coenzyme A + PA(18:0/18:0); catalysed by 1-acyl-sn-glycerol-3-phosphate acyltransferase delta (AGPAT4)
4. Transport: PA(18:0/18:0) [Mitochondrial Outer Membrane] => PA(18:0/18:0) [Mitochondrial Inner Membrane]
5. Cytidine triphosphate + PA(18:0/18:0) => Pyrophosphate + CDP-DG(18:0/18:0); catalysed by Phosphatidate cytidylyltransferase 2 (CDS2); EC 2.7.7.41
6. CDP-DG(18:0/18:0) + Glycerol 3-phosphate => Cytidine monophosphate + PGP(18:0/18:0); catalysed by CDP-diacylglycerol--glycerol-3-phosphate 3-phosphatidyltransferase, mitochondrial (PGS1); EC 2.7.8.5
7. Water + PGP(18:0/18:0) => PG(18:0/18:0) + Phosphate; catalysed by Protein tyrosine phosphatase, mitochondrial 1 (PTPMT1)
8. PG(18:0/18:0) + CDP-DG(18:1(9Z)/22:5(7Z,10Z,13Z,16Z,19Z)) => CL(18:0/18:0/18:1(9Z)/22:5(7Z,10Z,13Z,16Z,19Z)) + Cytidine monophosphate; catalysed by CRLS1 protein (CRLS1)

Linked pathways
Glycolysis via Dihydroxyacetone phosphate

Proteins
Glycerol-3-phosphate dehydrogenase [NAD(+)], cytoplasmic (GPD1, Q5EA88); Phosphatidate cytidylyltransferase 2 (CDS2, A0JNC1); Dihydroxyacetone phosphate acyltransferase (GNPAT, A4IF87); CDP-diacylglycerol--glycerol-3-phosphate 3-phosphatidyltransferase, mitochondrial (PGS1, Q2KJ28); CRLS1 protein (CRLS1, A5PJS7); Protein tyrosine phosphatase, mitochondrial 1 (PTPMT1, Q2NKZ7); 1-acyl-sn-glycerol-3-phosphate acyltransferase delta (AGPAT4, Q5E9R2)

Metabolites
CDP-DG(18:0/18:0); CDP-DG(18:1(9Z)/22:5(7Z,10Z,13Z,16Z,19Z)); CL(18:0/18:0/18:1(9Z)/22:5(7Z,10Z,13Z,16Z,19Z)); Coenzyme A; Cytidine monophosphate; Cytidine triphosphate; Dihydroxyacetone phosphate; Glycerol 3-phosphate; Hydrogen Ion; LPA(18:0/0:0); NAD; NADH; PA(18:0/18:0); PG(18:0/18:0); PGP(18:0/18:0); Phosphate; Pyrophosphate; Stearoyl-CoA; Water